One subsystem of Path2Models BMID000000141323, a genome-scale metabolic model of Streptococcus pasteurianus (strain ATCC 43144 / JCM 5346 / CDC 1723-81): 1 reaction.
The model assigns no subsystems; reactions are grouped by the KEGG pathway of their KEGG reaction, so a group may be only a fragment of its pathway. Arrows are two-way because the pipeline did not curate directions.

1. R04999
   H2O + coumarin ⇌ H(+) + cis-2-coumarate  (intracellular)

Subsystem: Phenylpropanoid biosynthesis